# Cardiolipin Biosynthesis CL(12:0/14:0/16:1(9Z)/28:1(9Z)) (SMP0005452, PW006250)

Organism: Saccharomyces cerevisiae
Category: Metabolite Pathway / Metabolic

## Description
The biosynthesis of cardiolipin (CL) begins in the endoplasmic reticulum. Glycerone phosphate interacts with an NADPH resulting in the release of NADP and glycerol 3-phosphate. Glycerol 3-phosphate reacts with glycerol-3-phosphate O-acyltransferase resulting in the release of 1-acyl-sn-glycerol 3-phosphate (lysophosphatidic acid or LysoPA). The resulting compound reacts with an acyl-CoA via lysophosphatidate acyltransferase, resulting in the release of a phosphatidic acid (PA or 1,2-diacyl-sn-glycerol 3-phosphate). Phosphatidic acid is transported to the mitochondrial outer membrane. Once in, it gets transported into the mitochondrial inner membrane. The phosphatidic acid reacts with cytidine triphosphate through a phosphatidate cytidyltransferase resulting in the release of a CDP-diacylglycerol (CDP-DG). The resulting compound reacts with a glycerol 3-phosphate through a CDP-diacylglycerol-glycerol-3-phosphate 3-phosphatidyltransferase resulting in the release of cytidine monophosphate and phosphatidylglycerophosphate (PGP). PGP reacts with phosphatidylglycerophosphatase GEP4 resulting in the release of phosphatidylglycerol (PG). PG reacts with a CDP-DG through a cardiolipin synthase resulting in the release of CL and cytidine monophosphate. Cardiolipin remodelling begins with the removal of an acyl chain to form 1-monolysocardiolipin (1-MLCL) via the lipase Cld1p. This is followed by the enzyme Taz1p transferring an acyl chain from a phospholipid (e.g. phosphatidylcholine) to reform cardiolipin.

## Proteins
Glycerol-3-phosphate O-acyltransferase 2 (GPT2, P36148); Glycerol-3-phosphate O-acyltransferase 1 (SCT1, P32784); acyl-CoA:lyso-phospholipid acyltransferase (ALE1, Q08548); Probable 1-acyl-sn-glycerol-3-phosphate acyltransferase (SLC1, P33333); Lipase 4 (TGL4, P36165); Lysophosphatidic acid:oleoyl-CoA acyltransferase 1 (LOA1, Q06508); Lipase 5 (TGL5, Q12043); CDP-diacylglycerol--glycerol-3-phosphate 3-phosphatidyltransferase (PGS1, P25578); Phosphatidate cytidylyltransferase, mitochondrial (TAM41, P53230); Phosphatidylglycerophosphatase GEP4, mitochondrial (GEP4, P38812); Protein UPS1, mitochondrial (UPS1, Q05776); Mitochondrial distribution and morphology protein 34 (MDM34, P53083); Phosphatidate cytidylyltransferase (CDS1, P38221); Mitochondrial distribution and morphology protein 35 (MDM35, O60200); Maintenance of mitochondrial morphology protein 1 (MMM1, P41800); Mitochondrial distribution and morphology protein 10 (MDM10, P18409); Mitochondrial distribution and morphology protein 12 (MDM12, Q92328); Cardiolipin synthase (CMP-forming) (CRD1, Q07560); lipase Cldp1 (CENPK1137D_3078, N1P9W4); transacylase Taz1p (CENPK1137D_1833, N1NWI7)

## Metabolites
(2E)-Hexadecenoyl-CoA; 1-MLCL(0:0/12:0/14:0/16:1(9Z)); 1-palmitoylglycerol 3-phosphate; 2-MLCL(12:0/14:0/16:1(9Z)/0:0); CDP-DG(12:0/14:0); CDP-DG(16:1(9Z)/28:1(9Z)); CL(12:0/14:0/16:1(9Z)/28:1(9Z)); Coenzyme A; Cytidine monophosphate; Cytidine triphosphate; Glycerol 3-phosphate; Glycerone phosphate; Hydrogen Ion; NADP; NADPH; PA(12:0/14:0); PG(16:0/16:0); PGP(16:0/16:0); Palmityl-CoA; Phosphate; Pyrophosphate; Water

## Steps
1. Hydrogen Ion + Glycerone phosphate + NADPH => NADP + Glycerol 3-phosphate
2. (2E)-Hexadecenoyl-CoA + Glycerol 3-phosphate => Coenzyme A + 1-palmitoylglycerol 3-phosphate; enzyme: Glycerol-3-phosphate O-acyltransferase (GPT2, SCT1)
3. Palmityl-CoA + 1-palmitoylglycerol 3-phosphate => Coenzyme A + PA(12:0/14:0); enzyme: oleoyl-CoA: lysophosphatidate acyltransferase (LOA1, ALE1, TGL4, SLC1, TGL5)
4. Transport: PA(12:0/14:0) [Mitochondrial Outer Membrane] => PA(12:0/14:0) [Inner Membrane]; transporter: Ups1/Mdm35p heterodimer (UPS1, MDM35)
5. Transport: PA(12:0/14:0) [Endoplasmic Reticulum] => PA(12:0/14:0) [Mitochondrial Outer Membrane]; transporter: ERMES COMPLEX (MMM1, MDM12, MDM10, MDM34)
6. Cytidine triphosphate + Hydrogen Ion + PA(12:0/14:0) => CDP-DG(12:0/14:0) + Pyrophosphate; enzyme: Phosphatidate cytidylyltransferase (CDS1, TAM41); EC 2.7.7.41
7. CDP-DG(12:0/14:0) + Glycerol 3-phosphate => Cytidine monophosphate + PGP(16:0/16:0) + Hydrogen Ion; enzyme: CDP-diacylglycerol--glycerol-3-phosphate 3-phosphatidyltransferase (PGS1); EC 2.7.8.5
8. Water + PGP(16:0/16:0) => PG(16:0/16:0) + Phosphate; enzyme: Phosphatidylglycerophosphatase GEP4, mitochondrial (GEP4); EC 3.1.3.27
9. PG(16:0/16:0) + CDP-DG(16:1(9Z)/28:1(9Z)) => Cytidine monophosphate + Hydrogen Ion + CL(12:0/14:0/16:1(9Z)/28:1(9Z)); enzyme: Cardiolipin synthase (CMP-forming) (CRD1); EC 2.7.8.41
10. CL(12:0/14:0/16:1(9Z)/28:1(9Z)) => CL(12:0/14:0/16:1(9Z)/28:1(9Z)) (the change is not specified)
11. CL(12:0/14:0/16:1(9Z)/28:1(9Z)) => 1-MLCL(0:0/12:0/14:0/16:1(9Z)); enzyme: lipase Cldp1 (CENPK1137D_3078)
12. 1-MLCL(0:0/12:0/14:0/16:1(9Z)) => 2-MLCL(12:0/14:0/16:1(9Z)/0:0)
13. 2-MLCL(12:0/14:0/16:1(9Z)/0:0) => 2-MLCL(12:0/14:0/16:1(9Z)/0:0) (the change is not specified)
14. 2-MLCL(12:0/14:0/16:1(9Z)/0:0) => CL(12:0/14:0/16:1(9Z)/28:1(9Z)); enzyme: transacylase Taz1p (CENPK1137D_1833)

## References
PMID 8196651, PMID 7961476, PMID 15210723, PMID 7476212, PMID 8789261, PMID 9169874, PMID 11544256, PMID 8196765, PMID 24374639, PMID 7608137, PMID 1332308, PMID 8972579, PMID 8203164